AGORA2 Campylobacter coli 86119: Urea cycle
Organism: Campylobacter coli 86119
8 reactions and 8 genes.

- Acetyl-CoA + L-glutamate -> N-acetyl-L-glutamate(2-) + CoA + H+ in the cytosol. N-acetylglutamate synthase (EC 2.3.1.1), encoded by 887289.3.211_2.peg.
- N(2)-acetyl-L-ornithine + H2O <-> Acetate + Ornithine in the cytosol. Acetylornithine deacetylase, reversible (EC 3.5.1.14, 3.5.1.16), encoded by 887289.3.213_8.peg.
- L-arginine + Glycine <-> guanidinoacetic acid + Ornithine in the cytosol. Glycine Amidinotransferase, Cytosolic (EC 2.1.4.1), encoded by CCO16_RS07895 or WP_002803168.1.
- Carbamoyl phosphate + Ornithine <-> L-citrulline + H+ + phosphate in the cytosol. ornithine carbamoyltransferase (EC 2.1.3.3), encoded by 887289.3.1062_21.peg.
- H+ + Ornithine -> CO2 + Putrescine in the cytosol. Ornithine Decarboxylase (EC 4.1.1.17), encoded by CCO16_RS07720 or lysA [WP_002778164.1].
- S-Adenosylmethioninamine + Putrescine -> 5-Methylthioadenosine + H+ + Spermidine in the cytosol. Spermidine Synthase (EC 2.5.1.16), no gene assigned.
- 2-acetamido-5-oxopentanoate + NADP+ + phosphate <-> N-acetyl-L-gamma-glutamyl phosphate(3-) + H+ + NADPH in the cytosol. N-acetyl-g-glutamyl-phosphate reductase (EC 1.2.1.38), encoded by 887289.3.212_5.peg.
- L-Glutamate 5-semialdehyde -> 1-Pyrroline-5-carboxylate + H2O + H+ in the cytosol. L-Glutamate 5-Semialdehyde Dehydratase (Spontaneous), no gene assigned.